Atrazine degradation in Bacillus pseudofirmus (strain OF4)
Subsystem of Path2Models BMID000000141890, a genome-scale metabolic model of Bacillus pseudofirmus (strain OF4). It holds 2 reactions and 8 genes.
The model assigns no subsystems; reactions are grouped by the KEGG pathway of their KEGG reaction, so a group may be only a fragment of its pathway. Arrows are two-way because the pipeline did not curate directions.

1. Urea amidohydrolase (MNXR5297_i), EC 3.5.1.5
   2 H(+) + urea + H2O ⇌ CO(2) + 2 NH4(+)  (intracellular)
   Genes: BpOF4_09380 or BpOF4_09385 or BpOF4_09390 or MetaCyc_GJI9_326_MONOMER or MetaCyc_GJI9_325_MONOMER or MetaCyc_GJI9_327_MONOMER

2. urea-1-carboxylate amidohydrolase (MNXR681_i), EC 3.5.1.54
   3 H(+) + urea-1-carboxylate + H2O ⇌ 2 CO(2) + 2 NH4(+)  (intracellular)
   Genes: MetaCyc_GJI9_482_MONOMER or MetaCyc_GJI9_483_MONOMER

Genes: BpOF4_09380, BpOF4_09385, BpOF4_09390, MetaCyc_GJI9_326_MONOMER, MetaCyc_GJI9_325_MONOMER, MetaCyc_GJI9_327_MONOMER, MetaCyc_GJI9_482_MONOMER, MetaCyc_GJI9_483_MONOMER